Chloroalkane and chloroalkene degradation in Sulfolobus acidocaldarius Ron12/I
Subsystem of Path2Models BMID000000142769, a genome-scale metabolic model of Sulfolobus acidocaldarius Ron12/I. It holds 2 reactions and 2 genes.
The model assigns no subsystems; reactions are grouped by the KEGG pathway of their KEGG reaction, so a group may be only a fragment of its pathway. Arrows are two-way because the pipeline did not curate directions.

reaction | equation | compartment | EC | gene rule | PMID
MNXR15972_i: trans-3-Chloro-2-propene-1-ol:NAD+ oxidoreductase | H(+) + NADH(2-) + trans-3-Chloroallyl aldehyde <=> 3-chloroprop-2-en-1-ol + NAD(+) | intracellular | 1.1.1.1 | SACRON12I_RS09945 [SacRon12I_10245] or SACRON12I_RS10280 [SacRon12I_10600] | -
MNXR15973_i: cis-3-chloro-2-propene-1-ol:NAD+ oxidoreductase | H(+) + NADH(2-) + cis-3-Chloroallyl aldehyde <=> cis-3-chloroprop-2-en-1-ol + NAD(+) | intracellular | 1.1.1.1 | SACRON12I_RS09945 [SacRon12I_10245] or SACRON12I_RS10280 [SacRon12I_10600] | -

Genes: SACRON12I_RS09945, SACRON12I_RS10280